De Novo Triacylglycerol Biosynthesis TG(22:0/i-13:0/16:0) (PW143960)

Organism: Mus musculus
Category: Metabolic
Propagated by homology from PW037415

Reactions among these elements
1. Dihydroxyacetone phosphate + NADH => Glycerol 3-phosphate + NAD; catalysed by Glycerol-3-phosphate dehydrogenase [NAD(+)], cytoplasmic (Gpd1)
2. Docosanoyl-CoA + Glycerol 3-phosphate => Coenzyme A + LysoPA(22:0/0:0); catalysed by Glycerol-3-phosphate acyltransferase (Gpam)
3. LysoPA(22:0/0:0) + Isotridecanoyl-CoA => Coenzyme A + PA(22:0/i-13:0); catalysed by 1-Acyl-sn-glycerol-3-phosphate acyltransferase (Agpat2)
4. PA(22:0/i-13:0) + Water => DG(22:0/i-13:0/0:0) + Phosphate; catalysed by Phosphatidate phosphatase (Lpin1)

Proteins
Glycerol-3-phosphate dehydrogenase [NAD(+)], cytoplasmic (Gpd1, P13707); Glycerol-3-phosphate dehydrogenase [NAD(+)], cytoplasmic (Gpd1, Q5DTS5); Glycerol-3-phosphate acyltransferase; 1-acyl-sn-glycerol-3-phosphate acyltransferase

Genes in the diagram
Gpam, Agpat1, Lpin1, Dgat1

Metabolites
Coenzyme A; DG(22:0/i-13:0/0:0); Dihydroxyacetone phosphate; Docosanoyl-CoA; Glycerol 3-phosphate; Hydrogen Ion; Isotridecanoyl-CoA; LysoPA(22:0/0:0); NAD; NADH; PA(22:0/i-13:0); Phosphate; TG(22:0/i-13:0/16:0); Water

Description
A triglyceride (TG, triacylglycerol, TAG, or triacylglyceride) is an ester derived from glycerol and three fatty acids. Triglycerides are the main constituents of body fat in humans and other animals, as well as vegetable fat. They are also present in the blood to enable the bidirectional transference of adipose fat and blood glucose from the liver, and are a major component of human skin oils. (Wikipedia) De novo biosynthesis of triglycerides is also known as the phosphatidic acid pathway, and it is mainly associated with the liver and adipose tissue. All membrane-localized enzymes are coloured dark green in the image. First, dihydroxyacetone phosphate (or glycerone phosphate) from glycolysis is used by the cytosolic enzyme glycerol-3-phosphate dehydrogenase [NAD(+)] to synthesize sn-glycerol 3-phosphate. Second, the mitochondrial outer membrane enzyme glycerol-3-phosphate acyltransferase esterifies an acyl-group to the sn-1 position of sn-glycerol 3-phosphate to form 1-acyl-sn-glycerol 3-phosphate (lysophosphatidic acid or LPA). The next three steps are localized to the endoplasmic reticulum membrane. The enzyme 1-acyl-sn-glycerol-3-phosphate acyltransferase converts LPA into phosphatidic acid (1,2-diacyl-sn-glycerol 3-phosphate) by esterifying an acyl-group to the sn-2 position of the glycerol backbone. Next, magnesium-dependent phosphatidate phosphatase catalyzes the conversion of phosphatidic acid into diacylglycerol. Last, the enzyme diacylglycerol O-acyltransferase synthesizes triacylglycerol from diacylglycerol and a fatty acyl-CoA.